Gut microbiome atlas model msp_0013: Reactions with no subsystem (part 1 of 3)
Organism: Ruminococcus bicirculans (metagenomic species pangenome msp_0013)
563 reactions.

- 2 Melitose <=> Sucrose + 1F-alpha-D-Galactosylraffinose in the cytosol. Raffinose:raffinose alpha-D-galactosyltransferase (EC 2.4.1.166), no gene assigned.
- O2 + 4 H+ + 4 Benzenediol => 2 H2O + 4 Quinol in the cytosol. Benzenediol:oxygen oxidoreductase (EC 1.10.3.2), no gene assigned.
- NADH + H2O2 + H+ => 2 H2O + NAD in the cytosol. NADH:hydrogen-peroxide oxidoreductase (EC 1.11.1.1), no gene assigned.
- NADH + H+ + CoA-disulfide => NAD + 2 CoA in the cytosol. CoA:NAD+ oxidoreductase (EC 1.8.1.14), no gene assigned.
- Phosphate + PPi => H2O + Triphosphate in the cytosol. Triphosphate phosphohydrolase (EC 3.6.1.25, 3.6.1.1), no gene assigned.
- ADP + H+ + Triphosphate => ATP + PPi in the cytosol. ATP:polyphosphate phosphotransferase (EC 2.7.4.1), no gene assigned.
- AMP + H+ + Triphosphate <=> ADP + PPi in the cytosol. adenylate kinase (Inorganic triphosphate) (EC 2.7.4.3), no gene assigned.
- NH3 + S-Inosyl-L-homocysteine => H2O + S-Adenosyl-homocysteine + H+ in the cytosol. S-Adenosyl-L-homocysteine aminohydrolase (EC 3.5.4.28), no gene assigned.
- 2 S-Adenosyl-L-methionine + 2 H+ + Uroporphyrin III <=> 2 S-Adenosyl-homocysteine + Sirohydrochlorin in the cytosol. S-Adenosyl-L-methionine:uroporphyrin-III C-methyltransferase (EC 2.1.1.107), no gene assigned.
- 2 S-Adenosyl-L-methionine + UroporphyrinogenIII <=> 2 S-Adenosyl-homocysteine + 4 H+ + Sirohydrochlorin in the cytosol. uroporphyrinogen methyltransferase (EC 2.1.1.107), no gene assigned.
- Fe2+ + Sirohydrochlorin <=> 2 H+ + Siroheme in the cytosol. sirohydrochlorin ferrochelatase, no gene assigned.
- 54.613 H2O + 59.98 ATP + 0.001787 NAD + 4.5e-05 NADH + 0.000335 NADPH + 0.000112 NADP + 0.000168 CoA + 0.01128 NH3 + 0.000223 FAD + 0.000223 Pyridoxal phosphate + 0.000223 S-Adenosyl-L-methionine + 0.000279 Acetyl-CoA + 0.2557 L-Glutamate + 0.000223 Heme + 0.003008 Mn2+ + 0.5953 Glycine + 0.003008 Zn2+ + 0.4991 L-Alanine + 0.2091 GTP + 0.3334 L-Lysine + 0.2342 L-Aspartate + 0.000223 GSH + 0.00376 Sulfate + 0.2874 L-Arginine + 0.1298 CTP + 0.2557 L-Glutamine + 0.2097 L-Serine + 0.000223 TPP + 0.003008 Cu2+ + 0.1493 L-Methionine + 0.1401 UTP + 0.004512 Ca2+ + 0.05523 L-Tryptophan + 0.18 L-Phenylalanine + 0.134 L-Tyrosine + 3.1e-05 Malonyl-CoA + 9.8e-05 Succinyl-CoA + 0.08899 L-Cysteine + 0.000223 Tetrahydrofolate + 0.004512 Cl- + 0.4378 L-Leucine + 0.02481 dATP + 0.03327 Putrescine + 0.0921 L-Histidine + 0.000223 5-10-Methylenetetrahydrofolate + 0.2148 L-Proline + 0.2342 L-Asparagine + 0.003008 Co2+ + 0.4119 L-Valine + 0.2465 L-Threonine + 0.000223 10-Formyltetrahydrofolate + 0.000223 Chorismate + 0.000223 Riboflavin + 0.02561 dGTP + 0.007519 Mg + 0.006744 Spermidine + 0.2823 L-Isoleucine + 0.000223 5-Methyltetrahydrofolate + 0.02561 dCTP + 0.02481 TTP + 0.000223 Siroheme + 5.5e-05 Bactoprenyl diphosphate + 0.006767 Fe2+ + 0.006767 fe3 + 0.001345 two linked disacharide tripeptide murein units (uncrosslinked, middle of chain) + 0.000605 two disacharide linked murein units, tripeptide crosslinked tetrapeptide (A2pm->D-ala) (middle of chain) + 0.005381 two linked disacharide tetrapeptide murein units (uncrosslinked, middle of chain) + 0.005448 two disacharide linked murein units, tetrapeptide corsslinked tetrapeptide (A2pm->D-ala) (middle of chain) + 0.000673 three disacharide linked murein units (tetrapeptide crosslinked tetrapeptide (A2pm->D-ala) & tetrapeptide corsslinked tetrapeptide (A2pm->D-ala)) (middle of chain) => 59.81 ADP + 58.8062 Phosphate + 0.7498 PPi + 59.81 H+ + Biomass in the cytosol. Biomass_Bacteria, no gene assigned.
- H2O + Acetamide => NH3 + Acetate in the cytosol. Acetamide amidohydrolase (EC 3.5.1.4), no gene assigned.
- Acetyl-CoA + Glutaconic acid <=> Acetate + Glutaconyl-1-CoA in the cytosol. (E)-Glutaconate CoA-transferase (EC 2.8.3.12), no gene assigned.
- Selenocysteine + O-Acetylhomoserine <=> Acetate + H+ + Selenocystathionine in the cytosol. O-Acetylhomoserine succinate-lyase (adding cysteine) (EC 2.5.1.48), no gene assigned.
- Acetate + Acyl-CoA <=> Acetyl-CoA + Alkanate in the cytosol. Acyl-CoA:acetate CoA-transferase (EC 2.8.3.8), no gene assigned.
- Acetyl-CoA + Maltose => CoA + Acetyl-maltose in the cytosol. Acetyl-CoA:maltose O-acetyltransferase (EC 2.3.1.79), no gene assigned.
- CoA + 2-Oxoglutarate + H+ + dTDP-4-acetamido-4,6-dideoxy-D-glucose <=> Acetyl-CoA + L-Glutamate + dTDP-4-oxo-6-deoxy-D-glucose in the cytosol. dTDP-4-acetamido-4,6-dideoxy-D-glucose:2-oxoglutarate (EC 2.6.1.33), no gene assigned.
- Acetyl-CoA + Chloramphenicol => CoA + Chloramphenicol 3-acetate in the cytosol. Acetyl-CoA:chloramphenicol O3-acetyltransferase (EC 2.3.1.28), no gene assigned.
- Acetyl-CoA + N-Hydroxyarylamine => CoA + N-Acetoxyarylamine in the cytosol. Acetyl-CoA:N-hydroxyarylamine O-acetyltransferase (EC 2.3.1.118), no gene assigned.
- Acetyl-CoA + beta-D-Galactoside => CoA + 6-Acetyl-beta-D-galactoside in the cytosol. Acyl-CoA:beta-D-galactoside 6-acetyltransferase (EC 2.3.1.18), no gene assigned.
- Acetyl-CoA + 2-Deoxystreptamine antibiotic => CoA + N3'-Acetyl-2-deoxystreptamine antibiotic in the cytosol. Acetyl-CoA:2-deoxystreptamine-antibiotic N3'-acetyltransferase (EC 2.3.1.81), no gene assigned.
- Acetyl-CoA + Carboxybiotin-carboxyl-carrier protein => Malonyl-CoA + Holo-[carboxylase] in the cytosol. Acetyl-CoA:carbon-dioxide ligase (ADP-forming) (EC 6.4.1.2), no gene assigned.
- ATP + H2CO3 + Holo-[carboxylase] <=> ADP + Phosphate + H+ + Carboxybiotin-carboxyl-carrier protein in the cytosol. biotin-carboxyl-carrier-protein:carbon-dioxide ligase (ADP-forming) (EC 6.3.4.14), no gene assigned.
- Acetyl-CoA + Anthranilate => CoA + N-Acetylanthranilate in the cytosol. acetyl-CoA:anthranilate acetyltransferase (EC 2.3.1.118), no gene assigned.
- Acetyl-CoA + D-Glucose => CoA + 6-Acetyl-D-glucose in the cytosol. D-glucose O-acetyltransferase (EC 2.3.1.79), no gene assigned.
- Acetyl-CoA + Hexanoate <=> Acetate + Hexanoyl-CoA in the cytosol. Acetyl-CoA:hexanoate-CoA transferase (EC 2.8.3.8), no gene assigned.
- Acetyl-CoA + Spermidine => CoA + H+ + N8-Acetylspermidine in the cytosol. Spermidine acetyltransferase (N8) (EC 2.3.1.57), no gene assigned.
- 2 Acetyl-CoA + Spermine => 2 CoA + 2 H+ + N1,N12-Diacetylspermine in the cytosol. Spermidine acetyltransferase (spermine) (EC 2.3.1.57), no gene assigned.
- Acetyl-CoA + N-Hydroxyarylamine => CoA + N-(Acetyloxy)benzenamine in the cytosol. Acetyl-CoA:N-hydroxyarylamine O-acetyltransferase (EC 2.3.1.118), no gene assigned.
- Acetyl-CoA + Histone-L-lysine => CoA + Acetylhistone in the cytosol. Acetyl-CoA:histone acetyltransferase (EC 2.3.1.48), no gene assigned.
- Acetyl-CoA + Phosphinothricin <=> CoA + N-Acetylphinothricin in the cytosol. acetyl-CoA:phosphinothricin N-acetyltransferase (EC 2.3.1.183), no gene assigned.
- ATP + L-Glutamate + 10-Formyltetrahydrofolate => ADP + Phosphate + H+ + 10-Formyl-THF-L-glutamate in the cytosol. 10-Formyltetrahydrofolate:L-glutamate ligase (ADP-forming) (EC 6.3.2.12, 6.3.2.17), no gene assigned.
- ATP + L-Glutamate + 10-Formyl-THF-L-glutamate => ADP + Phosphate + H+ + 10-Formyl-THF-polyglutamate in the cytosol. 10-Formyltetrahydrofolyl L-glutamate:L-glutamate gamma-ligase (EC 6.3.2.17), no gene assigned.
- 2-Oxoglutarate + 4-Hydroxy-L-glutamate <=> L-Glutamate + 4-Hydroxy-2-oxoglutarate in the cytosol. 4-Hydroxy-L-glutamate:2-oxoglutarate aminotransferase (EC 2.6.1.23, 2.6.1.1), no gene assigned.
- 2 L-Glutamate + Oxidizedferredoxin <=> 2-Oxoglutarate + L-Glutamine + 2 H+ + Reducedferredoxin in the cytosol. L-Glutamate:ferredoxin oxidoreductase (transaminating) (EC 1.4.7.1), no gene assigned.
- NADPH + CO2 + 2-Oxoglutarate => NADP + 2 H+ + Oxalosuccinate in the cytosol. Oxalosuccinate:NADP+ oxidoreductase (decarboxylating) (EC 1.1.1.42), no gene assigned.
- CO2 + H+ + Succinyl-CoA + Reducedferredoxin <=> CoA + 2-Oxoglutarate + Oxidizedferredoxin in the cytosol. 2-oxoglutarate synthase (rev) (EC 1.2.7.3), no gene assigned.
- NADH + 2-Oxoglutarate + H+ => NAD + 2-Hydroxyglutarate in the cytosol. rxn11732 (EC 1.1.1.95), no gene assigned.
- 2 Oxidizedferredoxin + H2 => 2 H+ + 2 Reducedferredoxin in the cytosol. Reduced ferredoxin:H+ oxidoreductase (EC 1.12.7.2), no gene assigned.
- 7 H+ + Sulfite + 3 Reducedferredoxin => 3 H2O + H2S + 3 Oxidizedferredoxin in the cytosol. Hydrogen-sulfide:ferredoxin oxidoreductase (EC 1.8.7.1), no gene assigned.
- 2 S-Adenosyl-L-methionine + 2 H2S + Protein N6-(octanoyl)lysine => 2 L-Methionine + 2 5'-Deoxyadenosine + Protein N6-(lipoyl)lysine in the cytosol. protein N6-(octanoyl)lysine:sulfur sulfurtransferase (EC 2.8.1.8), no gene assigned.
- S-Adenosyl-L-methionine + Dihydroflavodoxin + [Formate C-acetyltransferase]-glycine <=> L-Methionine + 5'-Deoxyadenosine + Flavodoxin semiquinone + [Formate C-acetyltransferase]-glycin-2-yl radical in the cytosol. Formate acetyltransferase-glycine (EC 1.97.1.4), no gene assigned.
- H2O + L-Methionine + trdox <=> trdrd + L-Methionine (R)-S-oxide in the cytosol. L-methionine:thioredoxin-disulfide S-oxidoreductase [L-methionine (EC 1.8.4.14), no gene assigned.
- APS + trdrd => AMP + Sulfite + trdox in the cytosol. APSPTi (EC 1.8.4.10), no gene assigned.
- H2S2O3 + O-Acetyl-L-serine + trdrd => Acetate + Sulfite + L-Cysteine + trdox in the cytosol. cysteine synthase (Thiosulfate) (EC 4.2.99.8, 2.5.1.47, 2.5.1.49), no gene assigned.
- Succinate + Cystathionine <=> L-Cysteine + O-Succinyl-L-homoserine in the cytosol. O-Succinyl-L-homoserine succinate-lyase (adding cysteine) (EC 2.5.1.48, 4.2.99.9), no gene assigned.
- Glycine + H+ + L-Cysteine + D-Xylulose5-phosphate + O-Acetyl-L-homoserine => 3 H2O + CO2 + NH3 + Pyruvate + Acetate + GABA + 4-Methyl-5--2-phosphoethyl-thiazole in the cytosol. thiazole phosphate synthesis (xylulose 5-phosphate), yeast-specific, no gene assigned.
- NADPH + Pyruvate + Ornithine + H+ => H2O + NADP + N5-(L-1-Carboxyethyl)-L-ornithine in the cytosol. N5-(L-1-carboxyethyl)-L-ornithine:NADP+ oxidoreductase (EC 1.5.1.24), no gene assigned.
- H2O + Cystathionine <=> NH3 + Pyruvate + Homocysteine in the cytosol. Cystathionine L-homocysteine-lyase (deaminating) (EC 4.4.1.8), no gene assigned.
- TPP + ALCTT <=> Pyruvate + 2-Hydroxyethyl-ThPP in the cytosol. 2-Acetolactate pyruvate-lyase (carboxylating) (EC 2.2.1.6), no gene assigned.
- CoA + Pyruvate + Oxidizedferredoxin => CO2 + Acetyl-CoA + H+ + Reducedferredoxin in the cytosol. rxn05938 (EC 1.2.7.1), no gene assigned.
- NADP + H+ + Reducedferredoxin <=> NADPH + Oxidizedferredoxin in the cytosol. Ferredoxin:NADP+ oxidoreductase (EC 1.18.1.2), no gene assigned.
- CoA + 2-Oxobutyrate + Oxidizedferredoxin <=> CO2 + H+ + Propionyl-CoA + Reducedferredoxin in the cytosol. 2-oxobutanoate:ferredoxin 2-oxidoreductase (CoA-propionylating) (EC 1.2.7.1, 1.2.7.2), no gene assigned.
- CO2 + H+ + S-2-(Indol-3-yl)acetyl-CoA + Reducedferredoxin => CoA + Indolepyruvate + Oxidizedferredoxin in the cytosol. 3-(indol-3-yl)pyruvate:ferredoxin oxidoreductase (EC 1.2.7.8), no gene assigned.
- 3 H2O + Selenide + 6 Oxidizedferredoxin <=> 6 H+ + Selenite + 6 Reducedferredoxin in the cytosol. Hydrogen-sulfide:ferredoxin oxidoreductase (EC 1.8.7.1), no gene assigned.
- Pyruvate + H+ + Protein N-pros-phosphohistidine => Phosphoenolpyruvate + Protein histidine in the cytosol. Phosphoenolpyruvate:protein-L-histidine N-pros-phosphotransferase (EC 2.7.3.9), no gene assigned.
- Phosphoenolpyruvate + CDP => Pyruvate + CTP in the cytosol. CTP:pyruvate O2-phosphotransferase (EC 2.7.1.40), no gene assigned.
- CoA + Pyruvate + FMN + H+ => CO2 + Acetyl-CoA + FMNH2 in the cytosol. PDH2 (EC 1.2.7.1), no gene assigned.
- 5-10-Methylenetetrahydrofolate + dUMP + FMNH2 <=> FMN + Tetrahydrofolate + dTMP in the cytosol. TMDSf (EC 2.1.1.45), no gene assigned.
- NAD + Tetrahydrofolate => NADH + 3 H+ + Folate in the cytosol. 5,6,7,8-Tetrahydrofolate:NAD+ oxidoreductase (EC 1.5.1.3), no gene assigned.
- NADP + Tetrahydrofolate => NADPH + 3 H+ + Folate in the cytosol. 5,6,7,8-Tetrahydrofolate:NADP+ oxidoreductase (EC 1.5.1.3), no gene assigned.
- 4-oxalcitromalate <=> Pyruvate + Oxaloacetate in the cytosol. 4-oxalcitromalate aldolase (EC 4.1.3.17), no gene assigned.
- Pyruvate + dCTP <=> Phosphoenolpyruvate + dCDP in the cytosol. rxn90004 (EC 2.7.1.40), no gene assigned.
- UDP + Phosphoenolpyruvate => Pyruvate + UTP in the cytosol. UTP:pyruvate O2-phosphotransferase (EC 2.7.1.40), no gene assigned.
- Pyruvate + TTP <=> Phosphoenolpyruvate + dTDP in the cytosol. rxn90005 (EC 2.7.1.40), no gene assigned.
- Phosphoenolpyruvate + IDP => Pyruvate + ITP in the cytosol. ITP:pyruvate O2-phosphotransferase (EC 2.7.1.40), no gene assigned.
- ITP + D-fructose-6-phosphate => IDP + D-fructose-1,6-bisphosphate in the cytosol. ITP:D-fructose-6-phosphate 1-phosphotransferase (EC 2.7.1.11), no gene assigned.
- AMP + ITP <=> ADP + IDP in the cytosol. adentylate kinase (ITP) (EC 2.7.4.3), no gene assigned.
- ITP + Sedoheptulose7-phosphate => IDP + Sedoheptulose 1,7-bisphosphate in the cytosol. ITP:Sedoheptulose 7-phosphate 1-phosphotransferase (EC 2.7.1.11), no gene assigned.
- UTP + D-fructose-6-phosphate => UDP + D-fructose-1,6-bisphosphate in the cytosol. UTP:D-fructose-6-phosphate 1-phosphotransferase (EC 2.7.1.11), no gene assigned.
- UTP + Sedoheptulose7-phosphate => UDP + Sedoheptulose 1,7-bisphosphate in the cytosol. UTP:Sedoheptulose 7-phosphate 1-phosphotransferase (EC 2.7.1.11), no gene assigned.
- UTP + N-Acetyl-D-glucosamine1-phosphate <=> PPi + UDP-N-acetyl-D-galactosamine in the cytosol. UDP-N-acetylglucosamine diphosphorylase (EC 2.7.7.23), no gene assigned.
- UDP-N-acetyl-D-galactosamine + D-Glucuronyl-N-acetyl-1,3-beta-D-galactosaminylproteoglycan <=> UDP + N-Acetyl-beta-D-galactosaminyl-1,4-beta-D-glucuronyl-N-acetyl-1,3- beta-D-galactosaminylproteoglycan in the cytosol. UDP-N-acetyl-D-galactosamine:D-glucuronyl-N-acetyl-1,3-beta-D- (EC 2.4.1.175), no gene assigned.
- H2O + UDP-N-acetyl-D-galactosamine => UMP + N-Acetyl-D-galactosamine 1-phosphate in the cytosol. UDP-N-acetyl-D-galactosamine pyrophosphohydrolase (periplasm) (EC 3.6.1.45), no gene assigned.
- Undecaprenylphosphate + UDP-N-acetylmuramoyl-L-alanyl-D-glutamyl-L-lysyl-D-alanyl-D-alanine <=> UMP + N-acetylmuramoyl-L-alanyl-D-glutamyl-L-lysyl-D-alanyl-D-alanine-diphosphoundecaprenol in the cytosol. UDPMurAc(oyl-L-Ala-D-gamma-Glu-L-Lys-D-Ala-D-Ala):undecaprenyl- (EC 2.7.8.13), no gene assigned.
- UDP-N-acetylglucosamine + N-acetylmuramoyl-L-alanyl-D-glutamyl-L-lysyl-D-alanyl-D-alanine-diphosphoundecaprenol <=> UDP + Undecaprenyl-diphospho-N-acetylmuramoyl-(N-acetylglucosamine)-L-alanyl-D-glutamyl-L-lysyl-D-alanyl-D-alanine in the cytosol. UDP-N-acetylglucosamine-N-acetylmuramyl-(pentapeptide)pyrophosphoryl-undecaprenol N-acetylglucosamine transferase (EC 2.4.1.227), no gene assigned.
- ATP + NH3 + Undecaprenyl-diphospho-N-acetylmuramoyl-(N-acetylglucosamine)-L-alanyl-D-glutamyl-L-lysyl-D-alanyl-D-alanine => ADP + Phosphate + H+ + Undecaprenyl-diphospho-N-acetylmuramoyl-(N-acetylglucosamine)-L-alanyl-D-glutaminyl-L-lysyl-D-alanyl-D-alanine in the cytosol. Undecaprenyl-diphospho-N-acetylmuramoyl-(N-acetylglucosamine)- (EC 6.3.1.2), no gene assigned.
- Undecaprenyl-diphospho-N-acetylmuramoyl-(N-acetylglucosamine)-L-alanyl-D-glutaminyl-L-lysyl-D-alanyl-D-alanine + 5 Glycyl-tRNA(Gly) => 5 H+ + Undecaprenyl-diphospho-N-acetylmuramoyl-(N-acetylglucosamine)-L- alanyl-D-glutaminyl-L-lysyl-(glycyl)5-D-alanyl-D-alanine + 5 tRNA(Gly) in the cytosol. L-Alanyl-tRNA:UDP-N-acetylmuramoyl-L-alanyl-D-glutamyl-L-lysyl-D- (EC 2.3.2.10), no gene assigned.
- 4 H+ + Undecaprenyl-diphospho-N-acetylmuramoyl-(N-acetylglucosamine)-L- alanyl-D-isoglutaminyl-L-lysyl-(glycyl)5-D-alanyl-D-alanine + 5 tRNA(Gly) => Undecaprenyl-diphospho-N-acetylmuramoyl-(N-acetylglucosamine)-L-alanyl-D-isoglutaminyl-L-lysyl-D-alanyl-D-alanine + 5 Glycyl-tRNA(Gly) in the cytosol. L-Alanyl-tRNA:UDP-N-acetylmuramoyl-L-alanyl-D-glutamyl-L-lysyl-D- (EC 2.3.2.10), no gene assigned.
- Undecaprenyl-diphospho-N-acetylmuramoyl-(N-acetylglucosamine)-L-alanyl-D-glutaminyl-meso-2,6-diaminopimeloyl-D-alanyl-D-alanine + 5 Glycyl-tRNA(Gly) => 5 H+ + Undecaprenyl-diphospho-N-acetylmuramoyl-(N-acetylglucosamine)-L- alanyl-D-glutaminyl-meso-2,6-diaminopimeloyl-(glycyl)5-D-alanyl-D- alanine + 5 tRNA(Gly) in the cytosol. L-Alanyl-tRNA:UDP-N-acetylmuramoyl-L-alanyl-D-glutamyl-L-lysyl-D- (EC 2.3.2.10), no gene assigned.
- H2O + N-Acetyl-D-galactosamine 1-phosphate => Phosphate + H+ + N-Acetyl-D-chondrosamine in the cytosol. N-acetyl-D-galactosamine 1-phosphatase (periplasm) (EC 3.1.3.10), no gene assigned.
- CTP + D-fructose-6-phosphate => CDP + D-fructose-1,6-bisphosphate in the cytosol. CTP:D-fructose-6-phosphate 1-phosphotransferase (EC 2.7.1.11), no gene assigned.
- CTP + Sedoheptulose7-phosphate => CDP + Sedoheptulose 1,7-bisphosphate in the cytosol. CTP:Sedoheptulose 7-phosphate 1-phosphotransferase (EC 2.7.1.11), no gene assigned.
- CTP + N-Acylneuraminate => PPi + CMP-N-acylneuraminate in the cytosol. CTP:N-acylneuraminate cytidylyltransferase (EC 2.7.7.43), no gene assigned.
- CTP + 1,2-didodecanoyl-sn-glycerol 3-phosphate <=> PPi + CDP-1,2-didodecanoylglycerol in the cytosol. CDP-diacylglycerol synthetase (n-C12:0) (EC 2.7.7.41), no gene assigned.
- Glycerol-3-phosphate + CDP-1,2-didodecanoylglycerol <=> CMP + Phosphatidylglycerophosphate didodecanoyl in the cytosol. Phosphatidylglycerol synthase (n-C12:0) (EC 2.7.8.5), no gene assigned.
- H2O + Phosphatidylglycerophosphate didodecanoyl => Phosphate + H+ + Phosphatidylglycerol didodecanoyl in the cytosol. phosphatidylglycerol phosphate phosphatase (n-C14:0) (EC 3.1.3.27), no gene assigned.
- L-Serine + CDP-1,2-didodecanoylglycerol => CMP + H+ + phosphatidylserine didodecanoyl in the cytosol. Phosphatidylserine syntase (n-C12:0) (EC 2.7.8.8), no gene assigned.
- 2 H+ + phosphatidylserine didodecanoyl <=> CO2 + phosphatidylethanolamine didodecanoyl in the cytosol. Phosphatidylserine decarboxylase (n-C12:0) (EC 4.1.1.65), no gene assigned.
- CTP + 1,2-ditetradecanoyl-sn-glycerol 3-phosphate <=> PPi + CDP-1,2-ditetradecanoylglycerol in the cytosol. CDP-diacylglycerol synthetase (n-C14:0) (EC 2.7.7.41), no gene assigned.
- Glycerol-3-phosphate + CDP-1,2-ditetradecanoylglycerol <=> CMP + Phosphatidylglycerophosphate ditetradecanoyl in the cytosol. Phosphatidylglycerol synthase (n-C14:0) (EC 2.7.8.5), no gene assigned.
- H2O + Phosphatidylglycerophosphate ditetradecanoyl => Phosphate + H+ + Phosphatidylglycerol ditetradecanoyl in the cytosol. phosphatidylglycerol phosphate phosphatase (n-C14:0) (EC 3.1.3.27), no gene assigned.
- L-Serine + CDP-1,2-ditetradecanoylglycerol => CMP + H+ + phosphatidylserine ditetradecanoyl in the cytosol. Phosphatidylserine syntase (n-C14:0) (EC 2.7.8.8), no gene assigned.
- 2 H+ + phosphatidylserine ditetradecanoyl <=> CO2 + phosphatidylethanolamine ditetradecanoyl in the cytosol. Phosphatidylserine decarboxylase (n-C14:0) (EC 4.1.1.65), no gene assigned.
- CTP + 1,2-ditetradec-7-enoyl-sn-glycerol 3-phosphate <=> PPi + CDP-1,2-ditetradec-7-enoylglycerol in the cytosol. CDP-diacylglycerol synthetase (n-C14:1) (EC 2.7.7.41), no gene assigned.
- Glycerol-3-phosphate + CDP-1,2-ditetradec-7-enoylglycerol <=> CMP + Phosphatidylglycerophosphate ditetradec-7-enoyl in the cytosol. Phosphatidylglycerol synthase (n-C14:1) (EC 2.7.8.5), no gene assigned.
- H2O + Phosphatidylglycerophosphate ditetradec-7-enoyl => Phosphate + H+ + Phosphatidylglycerol ditetradec-7-enoyl in the cytosol. phosphatidylglycerol phosphate phosphatase (n-C14:1) (EC 3.1.3.27), no gene assigned.
- L-Serine + CDP-1,2-ditetradec-7-enoylglycerol => CMP + H+ + phosphatidylserine ditetradec-7-enoyl in the cytosol. Phosphatidylserine syntase (n-C14:1) (EC 2.7.8.8), no gene assigned.
- 2 H+ + phosphatidylserine ditetradec-7-enoyl <=> CO2 + phosphatidylethanolamine ditetradec-7-enoyl in the cytosol. Phosphatidylserine decarboxylase (n-C14:1) (EC 4.1.1.65), no gene assigned.
- CTP + 1,2-dihexadecanoyl-sn-glycerol 3-phosphate <=> PPi + CDP-1,2-dihexadecanoylglycerol in the cytosol. CDP-diacylglycerol synthetase (n-C16:0) (EC 2.7.7.41), no gene assigned.
- Glycerol-3-phosphate + CDP-1,2-dihexadecanoylglycerol => CMP + Phosphatidylglycerophosphate dihexadecanoyl in the cytosol. Phosphatidylglycerol synthase (n-C16:0) (EC 2.7.8.5), no gene assigned.
- H2O + Phosphatidylglycerophosphate dihexadecanoyl => Phosphate + H+ + Phosphatidylglycerol dihexadecanoyl in the cytosol. phosphatidylglycerol phosphate phosphatase (n-C16:0) (EC 3.1.3.27), no gene assigned.
- L-Serine + CDP-1,2-dihexadecanoylglycerol => CMP + H+ + phosphatidylserine dihexadecanoyl in the cytosol. Phosphatidylserine syntase (n-C16:0) (EC 2.7.8.8), no gene assigned.
- 2 H+ + phosphatidylserine dihexadecanoyl <=> CO2 + phosphatidylethanolamine dihexadecanoyl in the cytosol. Phosphatidylserine decarboxylase (n-C16:0) (EC 4.1.1.65), no gene assigned.
- CTP + 1,2-dihexadec-9-enoyl-sn-glycerol 3-phosphate <=> PPi + CDP-1,2-dihexadec-9-enoylglycerol in the cytosol. CDP-diacylglycerol synthetase (n-C16:1) (EC 2.7.7.41), no gene assigned.
- Glycerol-3-phosphate + CDP-1,2-dihexadec-9-enoylglycerol <=> CMP + Phosphatidylglycerophosphate dihexadec-9-enoyl in the cytosol. Phosphatidylglycerol synthase (n-C16:1) (EC 2.7.8.5), no gene assigned.
- H2O + Phosphatidylglycerophosphate dihexadec-9-enoyl => Phosphate + H+ + Phosphatidylglycerol dihexadec-9-enoyl in the cytosol. phosphatidylglycerol phosphate phosphatase (n-C16:1) (EC 3.1.3.27), no gene assigned.
- L-Serine + CDP-1,2-dihexadec-9-enoylglycerol => CMP + H+ + phosphatidylserine dihexadec-9-enoyl in the cytosol. Phosphatidylserine syntase (n-C16:1) (EC 2.7.8.8), no gene assigned.
- 2 H+ + phosphatidylserine dihexadec-9-enoyl <=> CO2 + phosphatidylethanolamine dihexadec-9enoyl in the cytosol. Phosphatidylserine decarboxylase (n-C16:1) (EC 4.1.1.65), no gene assigned.
- CTP + 1,2-dioctadecanoyl-sn-glycerol 3-phosphate <=> PPi + CDP-1,2-dioctadecanoylglycerol in the cytosol. CDP-diacylglycerol synthetase (n-C18:0) (EC 2.7.7.41), no gene assigned.
- Glycerol-3-phosphate + CDP-1,2-dioctadecanoylglycerol <=> CMP + Phosphatidylglycerophosphate dioctadecanoyl in the cytosol. Phosphatidylglycerol synthase (n-C18:0) (EC 2.7.8.5), no gene assigned.
- H2O + Phosphatidylglycerophosphate dioctadecanoyl => Phosphate + H+ + Phosphatidylglycerol dioctadecanoyl in the cytosol. phosphatidylglycerol phosphate phosphatase (n-C18:0) (EC 3.1.3.27), no gene assigned.
- L-Serine + CDP-1,2-dioctadecanoylglycerol => CMP + H+ + phosphatidylserine dioctadecanoyl in the cytosol. Phosphatidylserine syntase (n-C18:0) (EC 2.7.8.8), no gene assigned.
- 2 H+ + phosphatidylserine dioctadecanoyl <=> CO2 + phosphatidylethanolamine dioctadecanoyl in the cytosol. Phosphatidylserine decarboxylase (n-C18:0) (EC 4.1.1.65), no gene assigned.
- CTP + 1,2-dioctadec-11-enoyl-sn-glycerol 3-phosphate <=> PPi + CDP-1,2-dioctadec-11-enoylglycerol in the cytosol. CDP-diacylglycerol synthetase (n-C18:1) (EC 2.7.7.41), no gene assigned.
- Glycerol-3-phosphate + CDP-1,2-dioctadec-11-enoylglycerol <=> CMP + Phosphatidylglycerophosphate dioctadec-11-enoyl in the cytosol. Phosphatidylglycerol synthase (n-C18:1) (EC 2.7.8.5), no gene assigned.
- H2O + Phosphatidylglycerophosphate dioctadec-11-enoyl => Phosphate + H+ + Phosphatidylglycerol dioctadec-11-enoyl in the cytosol. phosphatidylglycerol phosphate phosphatase (n-C18:1) (EC 3.1.3.27), no gene assigned.
- L-Serine + CDP-1,2-dioctadec-11-enoylglycerol => CMP + H+ + phosphatidylserine dioctadec-11-enoyl in the cytosol. Phosphatidylserine syntase (n-C18:1) (EC 2.7.8.8), no gene assigned.
- 2 H+ + phosphatidylserine dioctadec-11-enoyl <=> CO2 + phosphatidylethanolamine dioctadec-11-enoyl in the cytosol. Phosphatidylserine decarboxylase (n-C18:1) (EC 4.1.1.65), no gene assigned.
- CTP + flavodoxin (reduced) <=> H2O + dCTP + flavodoxin (oxidized) in the cytosol. ribonucleoside-triphosphate reductase (CTP) (flavodoxin), no gene assigned.
- NADPH + H+ + flavodoxin (oxidized) <=> NADP + flavodoxin (reduced) in the cytosol. flavodoxin reductase (NADPH) (EC 1.18.1.2), no gene assigned.
- ATP + flavodoxin (reduced) <=> H2O + dATP + flavodoxin (oxidized) in the cytosol. ribonucleoside-triphosphate reductase (ATP) (flavodoxin), no gene assigned.
- H+ + dATP + 3-Phosphoglycerate <=> dADP + 1,3-Bisphospho-D-glycerate in the cytosol. rxn90003 (EC 2.7.2.3), no gene assigned.
- H+ + 3-Phosphoglycerate + dGTP <=> 1,3-Bisphospho-D-glycerate + dGDP in the cytosol. rxn90002 (EC 2.7.2.3), no gene assigned.
- CTP + Mevalonic acid => CDP + 5-phosphomevalonate in the cytosol. mevalonate kinase (ctp) (EC 2.7.1.36), no gene assigned.
- CTP + L-Cysteine + 4-phosphopantothenate => Phosphate + H+ + CDP + (R)-4'-Phosphopantothenoyl-L-cysteine in the cytosol. phosphopantothenate-cysteine ligase (EC 6.3.2.5), no gene assigned.
- CTP + 1,2-diisoheptadecanoyl-sn-glycerol 3-phosphate <=> PPi + CDP-1,2-diisoheptadecanoylglycerol in the cytosol. isoheptadecanoyl-phosphatidate cytidylyltransferase (EC 2.7.7.41), no gene assigned.
- L-Serine + CDP-1,2-diisoheptadecanoylglycerol => CMP + H+ + Diisoheptadecanoylphosphatidylserine in the cytosol. isoheptadecanoyl-CDPdiacylglycerol-serine O-phosphatidyltransferase (EC 2.7.8.8), no gene assigned.
- Glycerol-3-phosphate + CDP-1,2-diisoheptadecanoylglycerol => CMP + Diisoheptadecanoylphosphatidylglycerophosphate in the cytosol. isoheptadecanoyl-CDPdiacylglycerol:sn-glycerol-3-phosphate 3-phosphatidyltransferase (EC 2.7.8.5), no gene assigned.
- H2O + Diisoheptadecanoylphosphatidylglycerophosphate => Phosphate + H+ + Diisoheptadecanoylphosphatidylglycerol in the cytosol. isoheptadecanoyl-Phosphatidylglycerophosphate phosphohydrolase (EC 3.1.3.27), no gene assigned.
- CTP + 1,2-dianteisoheptadecanoyl-sn-glycerol 3-phosphate <=> PPi + CDP-1,2-dianteisoheptadecanoylglycerol in the cytosol. anteisoheptadecanoyl-phosphatidate cytidylyltransferase (EC 2.7.7.41), no gene assigned.
- L-Serine + CDP-1,2-dianteisoheptadecanoylglycerol => CMP + H+ + Dianteisoheptadecanoylphosphatidylserine in the cytosol. anteisoheptadecanoyl-CDPdiacylglycerol-serine O-phosphatidyltransferase (EC 2.7.8.8), no gene assigned.
- Glycerol-3-phosphate + CDP-1,2-dianteisoheptadecanoylglycerol => CMP + Dianteisoheptadecanoylphosphatidylglycerophosphate in the cytosol. anteisoheptadecanoyl-CDPdiacylglycerol:sn-glycerol-3-phosphate 3-phosphatidyltransferase (EC 2.7.8.5), no gene assigned.
- H2O + Dianteisoheptadecanoylphosphatidylglycerophosphate => Phosphate + H+ + Dianteisoheptadecanoylphosphatidylglycerol in the cytosol. anteisoheptadecanoyl-Phosphatidylglycerophosphate phosphohydrolase (EC 3.1.3.27), no gene assigned.
- CTP + 1,2-diisotetradecanoyl-sn-glycerol 3-phosphate <=> PPi + CDP-1,2-diisotetradecanoylglycerol in the cytosol. isotetradecanoyl-phosphatidate cytidylyltransferase (EC 2.7.7.41), no gene assigned.
- L-Serine + CDP-1,2-diisotetradecanoylglycerol => CMP + H+ + Diisotetradecanoylphosphatidylserine in the cytosol. isotetradecanoyl-CDPdiacylglycerol-serine O-phosphatidyltransferase (EC 2.7.8.8), no gene assigned.
- Glycerol-3-phosphate + CDP-1,2-diisotetradecanoylglycerol => CMP + Diisotetradecanoylphosphatidylglycerophosphate in the cytosol. isotetradecanoyl-CDPdiacylglycerol:sn-glycerol-3-phosphate 3-phosphatidyltransferase (EC 2.7.8.5), no gene assigned.
- H2O + Diisotetradecanoylphosphatidylglycerophosphate => Phosphate + H+ + Diisotetradecanoylphosphatidylglycerol in the cytosol. isotetradecanoyl-Phosphatidylglycerophosphate phosphohydrolase (EC 3.1.3.27), no gene assigned.
- CTP + 1,2-diisopentadecanoyl-sn-glycerol 3-phosphate <=> PPi + CDP-1,2-diisopentadecanoylglycerol in the cytosol. isopentadecanoyl-phosphatidate cytidylyltransferase (EC 2.7.7.41), no gene assigned.
- L-Serine + CDP-1,2-diisopentadecanoylglycerol => CMP + H+ + Diisopentadecanoylphosphatidylserine in the cytosol. isopentadecanoyl-CDPdiacylglycerol-serine O-phosphatidyltransferase (EC 2.7.8.8), no gene assigned.
- Glycerol-3-phosphate + CDP-1,2-diisopentadecanoylglycerol => CMP + Diisopentadecanoylphosphatidylglycerophosphate in the cytosol. isopentadecanoyl-CDPdiacylglycerol:sn-glycerol-3-phosphate 3-phosphatidyltransferase (EC 2.7.8.5), no gene assigned.
- H2O + Diisopentadecanoylphosphatidylglycerophosphate => Phosphate + H+ + Diisopentadecanoylphosphatidylglycerol in the cytosol. isopentadecanoyl-Phosphatidylglycerophosphate phosphohydrolase (EC 3.1.3.27), no gene assigned.
- CTP + 1,2-dianteisopentadecanoyl-sn-glycerol 3-phosphate <=> PPi + CDP-1,2-dianteisopentadecanoylglycerol in the cytosol. anteisopentadecanoyl-phosphatidate cytidylyltransferase (EC 2.7.7.41), no gene assigned.
- L-Serine + CDP-1,2-dianteisopentadecanoylglycerol => CMP + H+ + Dianteisopentadecanoylphosphatidylserine in the cytosol. anteisopentadecanoyl-CDPdiacylglycerol-serine O-phosphatidyltransferase (EC 2.7.8.8), no gene assigned.
- Glycerol-3-phosphate + CDP-1,2-dianteisopentadecanoylglycerol => CMP + Dianteisopentadecanoylphosphatidylglycerophosphate in the cytosol. anteisopentadecanoyl-CDPdiacylglycerol:sn-glycerol-3-phosphate 3-phosphatidyltransferase (EC 2.7.8.5), no gene assigned.
- H2O + Dianteisopentadecanoylphosphatidylglycerophosphate => Phosphate + H+ + Dianteisopentadecanoylphosphatidylglycerol in the cytosol. anteisopentadecanoyl-Phosphatidylglycerophosphate phosphohydrolase (EC 3.1.3.27), no gene assigned.
- CTP + 1,2-diisohexadecanoyl-sn-glycerol 3-phosphate <=> PPi + CDP-1,2-diisohexadecanoylglycerol in the cytosol. isohexadecanoyl-phosphatidate cytidylyltransferase (EC 2.7.7.41), no gene assigned.
- L-Serine + CDP-1,2-diisohexadecanoylglycerol => CMP + H+ + Diisohexadecanoylphosphatidylserine in the cytosol. isohexadecanoyl-CDPdiacylglycerol-serine O-phosphatidyltransferase (EC 2.7.8.8), no gene assigned.
- Glycerol-3-phosphate + CDP-1,2-diisohexadecanoylglycerol => CMP + Diisohexadecanoylphosphatidylglycerophosphate in the cytosol. isohexadecanoyl-CDPdiacylglycerol:sn-glycerol-3-phosphate 3-phosphatidyltransferase (EC 2.7.8.5), no gene assigned.
- H2O + Diisohexadecanoylphosphatidylglycerophosphate => Phosphate + H+ + Diisohexadecanoylphosphatidylglycerol in the cytosol. isohexadecanoyl-Phosphatidylglycerophosphate phosphohydrolase (EC 3.1.3.27), no gene assigned.
- 2-Oxobutyrate + 2-Hydroxyethyl-ThPP => TPP + 2-Aceto-2-hydroxybutanoate in the cytosol. (S)-2-Aceto-2-hydroxybutanoate pyruvate-lyase (carboxylating) (EC 2.2.1.6), no gene assigned.
- TPP + D-Xylulose5-phosphate <=> Glyceraldehyde3-phosphate + 2-(1,2-Dihydroxyethyl)-TPP in the cytosol. D-xylulose-5-phosphate:thiamin diphosphate (EC 2.2.1.1, 2.2.1.3), no gene assigned.
- TPP + Sedoheptulose7-phosphate <=> ribose-5-phosphate + 2-(1,2-Dihydroxyethyl)-TPP in the cytosol. D-Sedoheptulose-7-phosphate:thiamin diphosphate (EC 2.2.1.1), no gene assigned.
- trdrd + Ribonucleoside diphosphate => H2O + 2'-Deoxyribonucleoside diphosphate + trdox in the cytosol. 2'-Deoxyribonucleoside diphosphate:oxidized-thioredoxin (EC 1.17.4.1), no gene assigned.
- Ribonucleoside triphosphate + trdrd => H2O + 2'-Deoxyribonucleoside triphosphate + trdox in the cytosol. 2'-Deoxyribonucleoside triphosphate:oxydized-thioredoxin (EC 1.17.4.2), no gene assigned.
- H2O + Selenocystathionine <=> NH3 + 2-Oxobutyrate + Selenocysteine in the cytosol. Selenocystathionine Lysteine-lyase (deaminating) (EC 4.4.1.1), no gene assigned.
- NAD + D-mannitol-1-phosphate <=> NADH + H+ + D-fructose-6-phosphate in the cytosol. D-Mannitol-1-phosphate:NAD+ 5-oxidoreductase (EC 1.1.1.17), no gene assigned.
- PPi + D-fructose-6-phosphate => Phosphate + H+ + D-fructose-1,6-bisphosphate in the cytosol. Pyrophosphate:D-fructose-6-phosphate 1-phosphotransferase (EC 2.7.1.90), no gene assigned.
- D-glucose-6-phosphate <=> D-fructose-6-phosphate in the cytosol. D-Glucose-6-phosphate ketol-isomerase (EC 5.3.1.9), no gene assigned.
- D-mannose-6-phosphate <=> D-fructose-6-phosphate in the cytosol. D-Mannose-6-phosphate ketol-isomerase (EC 5.3.1.8), no gene assigned.
- NADP + trans-1,2-Dihydrobenzene-1,2-diol => NADPH + H+ + Catechol in the cytosol. trans-1,2-dihydrobenzene-1,2-diol:NADP+ oxidoreductase (EC 1.3.1.20), no gene assigned.
- H2O + Glycerophosphodiester => Alcohol + Glycerol-3-phosphate in the cytosol. Glycerophosphodiester glycerophosphohydrolase (EC 3.1.4.46), no gene assigned.
- Glycerol-3-phosphate + 0.1 Palmitoyl-CoA + 0.03 strcoa + 0.03 Myristoyl-CoA + 0.07 fa11coa + 0.17 fa12coa + 0.01 fa1coa + 0.2 fa3coa + 0.34 fa4coa + 0.05 fa6coa <=> CoA + 0.01 1ag3p_BS in the cytosol. G3POA_BS (EC 2.3.1.15), no gene assigned.
- Glycerol-3-phosphate + 0.1 Palmitoyl-CoA + 0.03 strcoa + 0.03 Myristoyl-CoA + 0.07 Iso-C17:0 CoA + 0.17 Anteiso-C17:0 CoA + 0.01 Iso-C14:0 CoA + 0.2 Iso-C15:0 CoA + 0.34 Anteiso-C15:0 CoA + 0.05 Iso-C16:0 CoA <=> CoA + 0.01 1ag3p_BS in the cytosol. glycerol-3-phosphate O-acyltransferase (EC 2.3.1.15), no gene assigned.
- Glycerol-3-phosphate + Dodecanoyl-ACP => ACP + 1-dodecanoyl-sn-glycerol 3-phosphate in the cytosol. glycerol-3-phosphate acyltransferase (C12:0) (EC 2.3.1.15), no gene assigned.
- CoA + Myristoyl-ACP <=> Myristoyl-CoA + ACP in the cytosol. tetradecanoyl-ACP:[acyl-carrier-protein] transferase (EC 2.3.1.1), no gene assigned.
- Glycerol-3-phosphate + Myristoyl-CoA => CoA + 1-tetradecanoyl-sn-glycerol 3-phosphate in the cytosol. myristoyl-glycerol-3-phosphate O-acyltransferase (EC 2.3.1.15), no gene assigned.
- Myristoyl-ACP + 1-tetradecanoyl-sn-glycerol 3-phosphate => ACP + 1,2-ditetradecanoyl-sn-glycerol 3-phosphate in the cytosol. 1-tetradecanoyl-sn-glycerol 3-phosphate O-acyltransferase (n-C14:0) (EC 2.3.1.51), no gene assigned.
- Tetradecenoyl-ACP + 1-tetradec-7-enoyl-sn-glycerol 3-phosphate <=> ACP + 1,2-ditetradec-7-enoyl-sn-glycerol 3-phosphate in the cytosol. 1-tetradec-7-enoyl-sn-glycerol 3-phosphate O-acyltransferase (n-C14:1) (EC 2.3.1.51), no gene assigned.
- Octadecenoyl-ACP + 1-octadec-11-enoyl-sn-glycerol 3-phosphate <=> ACP + 1,2-dioctadec-11-enoyl-sn-glycerol 3-phosphate in the cytosol. 1-octadec-7-enoyl-sn-glycerol 3-phosphate O-acyltransferase (n-C18:1) (EC 2.3.1.51), no gene assigned.
- Glycerol-3-phosphate + Tetradecenoyl-ACP <=> ACP + 1-tetradec-7-enoyl-sn-glycerol 3-phosphate in the cytosol. glycerol-3-phosphate acyltransferase (C14:1) (EC 2.3.1.15), no gene assigned.
- Glycerol-3-phosphate + Octadecenoyl-ACP <=> ACP + 1-octadec-11-enoyl-sn-glycerol 3-phosphate in the cytosol. glycerol-3-phosphate acyltransferase (C18:1) (EC 2.3.1.15), no gene assigned.
- H2O + 1-octadec-11-enoyl-sn-glycerol 3-phosphate => H+ + Glycerol-3-phosphate + octadecenoate in the cytosol. Lysophospholipase L1 (2-acylglycerophosphotidate, n-C18:1) (periplasm) (EC 3.1.1.5), no gene assigned.
- Glycerol-3-phosphate + Myristoyl-ACP => ACP + 1-tetradecanoyl-sn-glycerol 3-phosphate in the cytosol. glycerol-3-phosphate acyltransferase (C14:0) (EC 2.3.1.15), no gene assigned.
- H2O + 1-tetradecanoyl-sn-glycerol 3-phosphate => H+ + Glycerol-3-phosphate + Myristic acid in the cytosol. Lysophospholipase L1 (2-acylglycerophosphotidate, n-C14:0) (periplasm) (EC 3.1.1.5), no gene assigned.